Cholesterol metabolism in Bacillus amyloliquefaciens subsp. amyloliquefaciens DC-12
Subsystem of AGORA 1.03 Bacillus amyloliquefaciens subsp. amyloliquefaciens DC-12, a genome-scale metabolic model of Bacillus amyloliquefaciens subsp. amyloliquefaciens DC-12. It holds 4 reactions and 5 genes.

reaction | equation | compartment | EC | gene rule | PMID
DMATT: Dimethylallyltranstransferase | Dimethylallyl diphosphate + Isopentenyl diphosphate => Geranyl diphosphate + Diphosphate | cytosol | 2.5.1.1 | unknown genes and g.207940.CDS.1670 and unknown gene | -
GRTT: Geranyltranstransferase | Geranyl diphosphate + Isopentenyl diphosphate => Farnesyl diphosphate + Diphosphate | cytosol | 2.5.1.10 | (g.207940.CDS.1670 and unknown genes or g.207940.CDS.1670 | -
FRTT: Farnesyltranstransferase | Farnesyl diphosphate + Isopentenyl diphosphate => 2-trans,6-trans,10-trans-geranylgeranyl diphosphate(3-) + Diphosphate | cytosol | 2.5.1.29 | g.207940.CDS.1062 or g.207940.CDS.1918 or g.207940.CDS.112 | -
FT: Farnesyltranstransferase (Trans, Trans, Cis-Geranylgeranyl Diphosphate-Generating) | Farnesyl diphosphate + Isopentenyl diphosphate => Diphosphate + trans,trans,cis-Geranylgeranyl diphosphate | cytosol | 2.5.1.- | g.207940.CDS.1104 | -